Phospholipid Biosynthesis CL(12:0/14:1(11Z)/15:1(9Z)/27:1(11Z)) (PW757905)

Organism: Escherichia coli
Category: Metabolic

Summary
Phospholipids are membrane components in E. coli. The major phospholipids of E. coli are phosphatidylethanolamine, phosphatidylglycerol and cardiolipin. All phospholipids contain sn-glycerol-3-phosphate esterified with fatty acids at the sn-1 and sn-2 positions. The reaction starts from a glycerone phosphate (dihydroxyacetone phosphate) produced in glycolysis. The glycerone phosphate is transformed to a sn-glycerol 3-phosphate (glycerol 3 phosphate) by NADPH driven glycerol-3-phosphate dehydrogenase. Sn-glycerol 3-phosphate is transformed to a 1-acyl-sn-glycerol 3-phosphate(1-oleyl-2-lyso-phosphatidate , 1-palmitoylglycerol 3-phosphate , 1-stearoyl-sn-glycerol 3-phosphate). This can be achieve by a sn-glycerol-3-phosphate 1-0-acyltransferase that interacts either with a long-chain acyl-CoA or with an acyl-[acp]. The 1-acyl-sn-glycerol 3-phosphate is transformed into a 1,2-diacyl-sn-glycerol 3-phosphate through a 1-acylglycerol-3-phosphate O-acyltransferase. This compound is then converted into a CPD-diacylglycerol through a CTP (phosphatidate cytididyltransferase. CPD-diacylglycerol can be transformed either to a L-1-phosphatidylserine or a L-1-phosphatidylglycerol-phosphate through a phosphatidylserine synthase or a phosphatidylglycerophosphate synthase respectively. The L-1-phosphatidylserine transforms into L-1-phosphatidylethanolamine through a phosphatidylserine decarboxylase, o the other hand L-1-phosphatidylglycerol-phosphate gets transformed into a L-1-phosphatidyl-glycerol through a phosphatidylglycerophosphatase. These 2 products combines produce a cardiolipin and a ethanolamine. The L-1 phosphatidyl-glycerol can also interact with cardiolipin synthase resulting in a glycerol and a cardiolipin.

References
PMID 26443744